Transport reactions in Homo sapiens (part 7 of 25)
Subsystem of ecModel_batch (SysBioChalmers/EnzymeConstrained_humanModels), a genome-scale metabolic model of Homo sapiens. It holds 5659 reactions and 572 genes.

- AKG [extracellular] + L-lactate [cytosol] → AKG [cytosol] + L-lactate [extracellular]. (reversible), encoded by SLC16A8 or SLC16A6 or SLC16A7 or SLC16A3 or SLC16A1 or SLC16A4 or SLC16A5.
- AKG [cytosol] + L-2-aminoadipate [mitochondria] → AKG [mitochondria] + L-2-aminoadipate [cytosol]. HMR_8022, encoded by SLC25A21.
- AKG [mitochondria] + H+ [cytosol] + isocitrate [cytosol] → AKG [cytosol] + H+ [mitochondria] + isocitrate [mitochondria]. HMR_6289, encoded by SLC25A1.
- AKG [cytosol] + succinate [mitochondria] → AKG [mitochondria] + succinate [cytosol]. HMR_4851, encoded by SLC25A10.
- AKG [mitochondria] + cis-aconitate [cytosol] + H+ [cytosol] → AKG [cytosol] + cis-aconitate [mitochondria] + H+ [mitochondria]. HMR_6293, encoded by SLC25A1.
- AKG [cytosol] + malate [mitochondria] → AKG [mitochondria] + malate [cytosol]. HMR_4852, encoded by SLC25A11.
- AKG [mitochondria] + L-2-aminoadipate [cytosol] → AKG [cytosol] + L-2-aminoadipate [mitochondria]. (reversible), encoded by SLC25A21.
- AKG [cytosol] + Pi [mitochondria] → AKG [mitochondria] + Pi [cytosol]. HMR_6330, encoded by SLC25A10.
- AKG [mitochondria] + succinate [cytosol] → AKG [cytosol] + succinate [mitochondria]. (reversible), encoded by SLC25A10.
- AKG [cytosol] + isocitrate [peroxisome] → AKG [peroxisome] + isocitrate [cytosol]. HMR_0713, encoded by HIF1A.
- H+ [cytosol] + isocitrate [cytosol] + succinate [mitochondria] → H+ [mitochondria] + isocitrate [mitochondria] + succinate [cytosol]. HMR_6290, encoded by SLC25A1.
- citrate [cytosol] + isocitrate [mitochondria] → citrate [mitochondria] + isocitrate [cytosol]. HMR_4972, encoded by SLC25A1.
- citrate [mitochondria] + H+ [mitochondria] + malate [cytosol] → citrate [cytosol] + H+ [cytosol] + malate [mitochondria]. HMR 4964, encoded by SLC25A1.
- citrate [cytosol] + H+ [cytosol] + succinate [mitochondria] → citrate [mitochondria] + H+ [mitochondria] + succinate [cytosol]. HMR_6287, encoded by SLC25A1.
- citrate [mitochondria] + PEP [cytosol] → citrate [cytosol] + PEP [mitochondria]. HMR_4971, encoded by SLC25A1.
- citrate [cytosol] + H+ [cytosol] + oxalate [mitochondria] → citrate [mitochondria] + H+ [mitochondria] + oxalate [cytosol]. HMR_6288, encoded by SLC25A1.
- cis-aconitate [cytosol] + citrate [mitochondria] → cis-aconitate [mitochondria] + citrate [cytosol]. HMR_6276, encoded by SLC25A1.
- cis-aconitate [mitochondria] + PEP [cytosol] → cis-aconitate [cytosol] + PEP [mitochondria]. HMR_6298, encoded by SLC25A1.
- cis-aconitate [cytosol] + isocitrate [mitochondria] → cis-aconitate [mitochondria] + isocitrate [cytosol]. HMR_6277, encoded by SLC25A1.
- AKG [cytosol] + cis-aconitate [mitochondria] → AKG [mitochondria] + cis-aconitate [cytosol]. Mitochondrial Carrier (Mc) Tcdb:2.A.29.7.2, encoded by SLC25A1.
- AKG [mitochondria] + malate [cytosol] → AKG [cytosol] + malate [mitochondria]. (reversible), encoded by SLC25A11.
- AKG [cytosol] + isocitrate [mitochondria] → AKG [mitochondria] + isocitrate [cytosol]. Mitochondrial Carrier (Mc) Tcdb:2.A.29.7.2, encoded by SLC25A1.
- AKG [mitochondria] + Pi [cytosol] → AKG [cytosol] + Pi [mitochondria]. (reversible), encoded by SLC25A10.
- AKG [cytosol] + citrate [mitochondria] → AKG [mitochondria] + citrate [cytosol]. Mitochondrial Carrier (Mc) Tcdb:2.A.29.7.2, encoded by SLC25A1.
- AKG [mitochondria] + GSH [cytosol] → AKG [cytosol] + GSH [mitochondria]. (reversible), encoded by SLC25A11.
- AKG [cytosol] + 4-hydroxy-2-quinolinecarboxylic acid [extracellular] → 4-hydroxy-2-quinolinecarboxylic acid [cytosol] + AKG [extracellular]. Transport of Kynurenic Acid, encoded by SLC22A8 or SLC22A6.
- 4-hydroxy-2-quinolinecarboxylic acid [cytosol] + AKG [extracellular] → AKG [cytosol] + 4-hydroxy-2-quinolinecarboxylic acid [extracellular]. Transport of Kynurenic Acid (reversible), encoded by SLC22A8 or SLC22A6.
- AKG [cytosol] + folate [extracellular] + Na+ [extracellular] → AKG [extracellular] + folate [cytosol] + Na+ [cytosol]. Folate Transport by Oat1, encoded by SLC22A6.
- AKG [extracellular] + retinoate [cytosol] → AKG [cytosol] + retinoate [extracellular]. (reversible), encoded by SLC16A8 or SLC16A6 or SLC16A7 or SLC16A3 or SLC16A1 or SLC16A4 or SLC16A5.
- AKG [cytosol] + 5-hydroxytryptophol [extracellular] → 5-hydroxytryptophol [cytosol] + AKG [extracellular]. Transport by Oat1/Oat3 into Extracellular Space, encoded by SLC22A8 or SLC22A6.
- 5-hydroxytryptophol [cytosol] + AKG [extracellular] → AKG [cytosol] + 5-hydroxytryptophol [extracellular]. Transport by Oat1/Oat3 into Extracellular Space (reversible), encoded by SLC22A8 or SLC22A6.
- 2-hydroxybutyrate [extracellular] + AKG [cytosol] → 2-hydroxybutyrate [cytosol] + AKG [extracellular]. (reversible), encoded by SLC16A8 or SLC16A6 or SLC16A7 or SLC16A3 or SLC16A1 or SLC16A4 or SLC16A5.
- AKG [extracellular] + folate [cytosol] + Na+ [cytosol] → AKG [cytosol] + folate [extracellular] + Na+ [extracellular]. Folate Transport by Oat1 (reversible), encoded by SLC22A6.
- AKG [cytosol] + homovanillate [extracellular] → AKG [extracellular] + homovanillate [cytosol]. Transport of Homovanillate by Oat3 (reversible), encoded by SLC22A8.
- folate [extracellular] → folate [cytosol]. HMR_5007, encoded by FOLR1 or FOLR3 or FOLR2.
- folate [cytosol] + hydroxide [extracellular] → folate [extracellular] + hydroxide [cytosol]. HMR_7684, encoded by SLC19A1.
- folate [extracellular] + H2O [cytosol] → folate [cytosol] + H2O [extracellular]. Folate Transport via Anion Antiport (EC 3.1.3.11), encoded by SLC19A1.
- folate [cytosol] → folate [mitochondria]. HMR_5006, no gene assigned.
- folate [cytosol] + H2O [extracellular] → folate [extracellular] + H2O [cytosol]. Folate Transport via Anion Antiport (reversible) (EC 3.1.3.11), encoded by SLC19A1.
- folate [extracellular] + H+ [extracellular] → folate [cytosol] + H+ [cytosol]. Transport of Folate, encoded by SLC46A1.
- folate [cytosol] + sulfate [extracellular] → folate [extracellular] + sulfate [cytosol]. Folate Transport by Oats (reversible), encoded by SLC22A7 or SLC22A8 or SLC22A11.
- folate [extracellular] + sulfate [cytosol] → folate [cytosol] + sulfate [extracellular]. Folate Transport by Oats, encoded by SLC22A7 or SLC22A8 or SLC22A11.
- folate [cytosol] + HCO3- [extracellular] → folate [extracellular] + HCO3- [cytosol]. Folate Transport by OATP (reversible), encoded by SLCO1A2 or SLCO1B1.
- folate [extracellular] + HCO3- [cytosol] → folate [cytosol] + HCO3- [extracellular]. Folate Transport by OATP, encoded by SLCO1A2 or SLCO1B1.
- ATP + folate + H2O → pmet_FOLABCCte in the cytosol. Folate Transport by ABCa11 (arm), encoded by ABCB4 or ABCC2 or ABCC1 or ABCC5 or ABCG2 or ABCC11 or ABCC4.
- 9.4162e-05 prot_P21439 [extracellular] + pmet_FOLABCCte [cytosol] → ADP [cytosol] + folate [extracellular] + H+ [cytosol] + Pi [cytosol]. Folate Transport by ABCa11 (No1), encoded by ABCB4.
- folate [extracellular] + hydroxide [cytosol] → folate [cytosol] + hydroxide [extracellular]. (reversible), encoded by SLC19A1.
- 5-formyl-THF [cytosol] + hydroxide [extracellular] → 5-formyl-THF [extracellular] + hydroxide [cytosol]. HMR_7682, encoded by SLC19A1.
- 5-formyl-THF [extracellular] + H2O [cytosol] → 5-formyl-THF [cytosol] + H2O [extracellular]. 5-Formyltetrahydrofolate Transport via Anion Exchange, encoded by SLC19A1.
- 5-formyl-THF [cytosol] + H2O [extracellular] → 5-formyl-THF [extracellular] + H2O [cytosol]. 5-Formyltetrahydrofolate Transport via Anion Exchange (reversible), encoded by SLC19A1.
- 5-formyl-THF [extracellular] + hydroxide [cytosol] → 5-formyl-THF [cytosol] + hydroxide [extracellular]. (reversible), encoded by SLC19A1.
- 5-methyl-THF [cytosol] + hydroxide [extracellular] → 5-methyl-THF [extracellular] + hydroxide [cytosol]. HMR_7683, encoded by SLC19A1.
- 5-methyl-THF [extracellular] + H2O [cytosol] → 5-methyl-THF [cytosol] + H2O [extracellular]. 5-Methyltetrahydrofolate Transport via Anion Exchange, encoded by SLC19A1.
- 5-methyl-THF [cytosol] → 5-methyl-THF [extracellular]. HMR_3916, encoded by FOLR1 or FOLR3.
- 5-methyl-THF [extracellular] → 5-methyl-THF [cytosol]. (reversible), encoded by FOLR1 or FOLR3.
- 5-methyl-THF [cytosol] + H2O [extracellular] → 5-methyl-THF [extracellular] + H2O [cytosol]. 5-Methyltetrahydrofolate Transport via Anion Exchange (reversible), encoded by SLC19A1.
- 5-methyl-THF [extracellular] + hydroxide [cytosol] → 5-methyl-THF [cytosol] + hydroxide [extracellular]. (reversible), encoded by SLC19A1.
- hydroxide [extracellular] + THF [cytosol] → hydroxide [cytosol] + THF [extracellular]. HMR_7685, encoded by SLC19A1.
- 2 chloride [extracellular] + hydroxide [cytosol] → 2 chloride [cytosol] + hydroxide [extracellular]. HMR_6533, encoded by SLC26A6.
- 3 hydroxide [extracellular] + thiamin-PPP [cytosol] → 3 hydroxide [cytosol] + thiamin-PPP [extracellular]. HMR_7687, encoded by SLC19A1.
- hydroxide [cytosol] + thiamin-P [extracellular] → hydroxide [extracellular] + thiamin-P [cytosol]. HMR_7686, encoded by SLC19A1.
- 4-coumarate [cytosol] + hydroxide [extracellular] → hydroxide [cytosol] + 4-coumarate [extracellular]. Transport of Trans-4-Coumarate, Extracellular, encoded by SLC22A11.
- hydroxide [cytosol] + 4-coumarate [extracellular] → 4-coumarate [cytosol] + hydroxide [extracellular]. Transport of Trans-4-Coumarate, Extracellular (reversible), encoded by SLC22A11.
- hydroxide [extracellular] + thiamin-P [cytosol] → hydroxide [cytosol] + thiamin-P [extracellular]. (reversible), encoded by SLC19A1.
- 20alpha-hydroxy-4-pregnen-3-one [extracellular] + hydroxide [cytosol] → 20alpha-hydroxy-4-pregnen-3-one [cytosol] + hydroxide [extracellular]. Hydroxyprogesterone Transport, Antiport, encoded by SLC19A1.
- 20alpha-hydroxy-4-pregnen-3-one [cytosol] + hydroxide [extracellular] → 20alpha-hydroxy-4-pregnen-3-one [extracellular] + hydroxide [cytosol]. Hydroxyprogesterone Transport, Antiport (reversible), encoded by SLC19A1.
- hydroxide [cytosol] + 5,10-methylene-THF [extracellular] → 5,10-methylene-THF [cytosol] + hydroxide [extracellular]. Transport by Rfc into Extracellular Space, encoded by SLC19A1.
- 5,10-methylene-THF [cytosol] → 5,10-methylene-THF [mitochondria]. HMR_3950, no gene assigned.
- 5,10-methylene-THF [mitochondria] → 5,10-methylene-THF [cytosol]. (reversible), no gene assigned.
- 5,10-methylene-THF [cytosol] + hydroxide [extracellular] → hydroxide [cytosol] + 5,10-methylene-THF [extracellular]. Transport by Rfc into Extracellular Space (reversible), encoded by SLC19A1.
- H+ [extracellular] + 5,10-methylene-THF [extracellular] → 5,10-methylene-THF [cytosol] + H+ [cytosol]. Transport by Pcet into Extracellular Space, encoded by SLC46A1.
- 5,10-methylene-THF + ATP + H2O → pmet_MLTHFte1 in the cytosol. Transport by ABCa11 into Extracellular Space (arm), encoded by ABCB4 or ABCC2 or ABCC1 or ABCC5 or ABCG2 or ABCC11 or ABCC4.
- 9.4162e-05 prot_P21439 [extracellular] + pmet_MLTHFte1 [cytosol] → ADP [cytosol] + H+ [cytosol] + Pi [cytosol] + 5,10-methylene-THF [extracellular]. Transport by ABCa11 into Extracellular Space (No1), encoded by ABCB4.
- 5,10-methylene-THF [extracellular] → 5,10-methylene-THF [cytosol]. Transport by Folr into Extracellular Space (EC 3.6.3.44), encoded by FOLR1 or FOLR3 or FOLR2.
- 9.4162e-05 prot_Q92887 [extracellular] + pmet_MLTHFte1 [cytosol] → ADP [cytosol] + H+ [cytosol] + Pi [cytosol] + 5,10-methylene-THF [extracellular]. Transport by ABCa11 into Extracellular Space (No2), encoded by ABCC2.
- 9.4162e-05 prot_P33527 [extracellular] + pmet_MLTHFte1 [cytosol] → ADP [cytosol] + H+ [cytosol] + Pi [cytosol] + 5,10-methylene-THF [extracellular]. Transport by ABCa11 into Extracellular Space (No3), encoded by ABCC1.
- 9.4162e-05 prot_O15440 [extracellular] + pmet_MLTHFte1 [cytosol] → ADP [cytosol] + H+ [cytosol] + Pi [cytosol] + 5,10-methylene-THF [extracellular]. Transport by ABCa11 into Extracellular Space (No4), encoded by ABCC5.
- 9.4162e-05 prot_Q9UNQ0 [extracellular] + pmet_MLTHFte1 [cytosol] → ADP [cytosol] + H+ [cytosol] + Pi [cytosol] + 5,10-methylene-THF [extracellular]. Transport by ABCa11 into Extracellular Space (No5), encoded by ABCG2.
- 9.4162e-05 prot_Q96J66 [extracellular] + pmet_MLTHFte1 [cytosol] → ADP [cytosol] + H+ [cytosol] + Pi [cytosol] + 5,10-methylene-THF [extracellular]. Transport by ABCa11 into Extracellular Space (No6), encoded by ABCC11.
- 9.4162e-05 prot_O15439 [extracellular] + pmet_MLTHFte1 [cytosol] → ADP [cytosol] + H+ [cytosol] + Pi [cytosol] + 5,10-methylene-THF [extracellular]. Transport by ABCa11 into Extracellular Space (No7), encoded by ABCC4.
- hydroxide [cytosol] + THF [extracellular] → hydroxide [extracellular] + THF [cytosol]. (reversible), encoded by SLC19A1.
- H2O [extracellular] + THF [cytosol] → H2O [cytosol] + THF [extracellular]. Tetrahydrofolate Transport via Anion Antiport (reversible), encoded by SLC19A1.
- H2O [cytosol] + THF [extracellular] → H2O [extracellular] + THF [cytosol]. Tetrahydrofolate Transport via Anion Antiport, encoded by SLC19A1.
- H2O [cytosol] + thiamin-P [extracellular] → H2O [extracellular] + thiamin-P [cytosol]. Thiamine Monophosphate Transport in via Anion Antiport, encoded by SLC19A1.
- H2O [extracellular] + thiamin-P [cytosol] → H2O [cytosol] + thiamin-P [extracellular]. Thiamine Monophosphate Transport in via Anion Antiport (reversible), encoded by SLC19A1.
- pmet_FOLABCCte [cytosol] + 9.4162e-05 prot_Q92887 [extracellular] → ADP [cytosol] + folate [extracellular] + H+ [cytosol] + Pi [cytosol]. Folate Transport by ABCa11 (No2), encoded by ABCC2.
- pmet_FOLABCCte [cytosol] + 9.4162e-05 prot_P33527 [extracellular] → ADP [cytosol] + folate [extracellular] + H+ [cytosol] + Pi [cytosol]. Folate Transport by ABCa11 (No3), encoded by ABCC1.
- pmet_FOLABCCte [cytosol] + 9.4162e-05 prot_O15440 [extracellular] → ADP [cytosol] + folate [extracellular] + H+ [cytosol] + Pi [cytosol]. Folate Transport by ABCa11 (No4), encoded by ABCC5.
- pmet_FOLABCCte [cytosol] + 9.4162e-05 prot_Q9UNQ0 [extracellular] → ADP [cytosol] + folate [extracellular] + H+ [cytosol] + Pi [cytosol]. Folate Transport by ABCa11 (No5), encoded by ABCG2.
- pmet_FOLABCCte [cytosol] + 9.4162e-05 prot_Q96J66 [extracellular] → ADP [cytosol] + folate [extracellular] + H+ [cytosol] + Pi [cytosol]. Folate Transport by ABCa11 (No6), encoded by ABCC11.
- pmet_FOLABCCte [cytosol] + 9.4162e-05 prot_O15439 [extracellular] → ADP [cytosol] + folate [extracellular] + H+ [cytosol] + Pi [cytosol]. Folate Transport by ABCa11 (No7), encoded by ABCC4.
- HCO3- [extracellular] + S-glutathionyl-2-4-dinitrobenzene [extracellular] + thyroxine [cytosol] → HCO3- [cytosol] + S-glutathionyl-2-4-dinitrobenzene [cytosol] + thyroxine [extracellular]. (reversible), encoded by SLCO1A2 or SLCO1B3.
- HCO3- [cytosol] + S-glutathionyl-2-4-dinitrobenzene [cytosol] + sulfotaurolithocholate [extracellular] → HCO3- [extracellular] + S-glutathionyl-2-4-dinitrobenzene [extracellular] + sulfotaurolithocholate [cytosol]. HMR_6090, encoded by SLCO1A2 or SLCO1B3.
- HCO3- [extracellular] + S-glutathionyl-ethacrynic acid [extracellular] + thyroxine [cytosol] → HCO3- [cytosol] + S-glutathionyl-ethacrynic acid [cytosol] + thyroxine [extracellular]. (reversible), encoded by SLCO1A2 or SLCO1B3.
- HCO3- [cytosol] + S-glutathionyl-ethacrynic acid [cytosol] + sulfotaurolithocholate [extracellular] → HCO3- [extracellular] + S-glutathionyl-ethacrynic acid [extracellular] + sulfotaurolithocholate [cytosol]. HMR_6091, encoded by SLCO1A2 or SLCO1B3.
- HCO3- [extracellular] + S-glutathionyl-2-4-dinitrobenzene [extracellular] + triiodothyronine [cytosol] → HCO3- [cytosol] + S-glutathionyl-2-4-dinitrobenzene [cytosol] + triiodothyronine [extracellular]. (reversible), encoded by SLCO1A2 or SLCO1B3.
- HCO3- [cytosol] + S-glutathionyl-2-4-dinitrobenzene [cytosol] + sulfochenodeoxycholate [extracellular] → HCO3- [extracellular] + S-glutathionyl-2-4-dinitrobenzene [extracellular] + sulfochenodeoxycholate [cytosol]. HMR_6093, encoded by SLCO1A2 or SLCO1B3.
- HCO3- [extracellular] + S-glutathionyl-ethacrynic acid [extracellular] + triiodothyronine [cytosol] → HCO3- [cytosol] + S-glutathionyl-ethacrynic acid [cytosol] + triiodothyronine [extracellular]. (reversible), encoded by SLCO1A2 or SLCO1B3.
- HCO3- [cytosol] + S-glutathionyl-ethacrynic acid [cytosol] + sulfochenodeoxycholate [extracellular] → HCO3- [extracellular] + S-glutathionyl-ethacrynic acid [extracellular] + sulfochenodeoxycholate [cytosol]. HMR_6094, encoded by SLCO1A2 or SLCO1B3.
- HCO3- [extracellular] + reverse triiodthyronine [cytosol] + S-glutathionyl-2-4-dinitrobenzene [extracellular] → HCO3- [cytosol] + reverse triiodthyronine [extracellular] + S-glutathionyl-2-4-dinitrobenzene [cytosol]. (reversible), encoded by SLCO1A2 or SLCO1B3.
- HCO3- [cytosol] + thyroxine [extracellular] → HCO3- [extracellular] + thyroxine [cytosol]. HMR_6096, encoded by SLCO1A2 or SLCO4A1 or SLCO1B1 or SLCO1C1.
- HCO3- [extracellular] + reverse triiodthyronine [cytosol] + S-glutathionyl-ethacrynic acid [extracellular] → HCO3- [cytosol] + reverse triiodthyronine [extracellular] + S-glutathionyl-ethacrynic acid [cytosol]. (reversible), encoded by SLCO1A2 or SLCO1B3.
- HCO3- [cytosol] + triiodothyronine [extracellular] → HCO3- [extracellular] + triiodothyronine [cytosol]. HMR_6098, encoded by SLCO1A2 or SLCO4A1 or SLCO1B3 or SLCO1B1 or SLCO1C1.
- HCO3- [extracellular] + prostaglandin E2 [cytosol] + S-glutathionyl-2-4-dinitrobenzene [extracellular] → HCO3- [cytosol] + prostaglandin E2 [extracellular] + S-glutathionyl-2-4-dinitrobenzene [cytosol]. (reversible), encoded by SLCO1A2 or SLCO1B3.
- HCO3- [cytosol] + prostaglandin E2 [extracellular] → HCO3- [extracellular] + prostaglandin E2 [cytosol]. HMR_6101, encoded by SLCO1A2 or SLCO4A1 or SLCO2A1 or SLCO3A1.
- HCO3- [extracellular] + prostaglandin E2 [cytosol] + S-glutathionyl-ethacrynic acid [extracellular] → HCO3- [cytosol] + prostaglandin E2 [extracellular] + S-glutathionyl-ethacrynic acid [cytosol]. (reversible), encoded by SLCO1A2 or SLCO1B3.
- HCO3- [cytosol] + S-glutathionyl-2-4-dinitrobenzene [cytosol] + thyroxine [extracellular] → HCO3- [extracellular] + S-glutathionyl-2-4-dinitrobenzene [extracellular] + thyroxine [cytosol]. HMR_6112, encoded by SLCO1A2 or SLCO1B3.
- glutathionyl-leukotriene C4 [extracellular] + HCO3- [extracellular] + leukotriene C4 [cytosol] → glutathionyl-leukotriene C4 [cytosol] + HCO3- [cytosol] + leukotriene C4 [extracellular]. (reversible), encoded by SLCO1B1.
- glutathionyl-leukotriene C4 [cytosol] + HCO3- [cytosol] + prostaglandin E2 [extracellular] → glutathionyl-leukotriene C4 [extracellular] + HCO3- [extracellular] + prostaglandin E2 [cytosol]. HMR_6120, encoded by SLCO1A2 or SLCO1B3.
- estrone 3-sulfate [cytosol] + glutathionyl-leukotriene C4 [extracellular] + HCO3- [extracellular] → estrone 3-sulfate [extracellular] + glutathionyl-leukotriene C4 [cytosol] + HCO3- [cytosol]. (reversible), encoded by SLCO1B1.
- estrone 3-sulfate [extracellular] + HCO3- [cytosol] → estrone 3-sulfate [cytosol] + HCO3- [extracellular]. HMR_6129, encoded by SLCO1A2 or SLCO4A1 or SLCO1B3 or SLCO1B1 or SLCO2B1 or SLCO1C1 or SLCO3A1.
- estrone 3-sulfate [cytosol] → estrone 3-sulfate [endoplasmic reticulum]. HMR 7944, no gene assigned.
- estrone 3-sulfate [endoplasmic reticulum] → estrone 3-sulfate [cytosol]. (reversible), no gene assigned.
- ATP [cytosol] + estrone 3-sulfate [cytosol] + H2O [cytosol] → ADP [cytosol] + estrone 3-sulfate [extracellular] + H+ [cytosol] + Pi [cytosol]. Estrone-Sulphate Transport by ABCa11, encoded by ABCC11.
- estrone 3-sulfate [extracellular] + glutathionyl-leukotriene C4 [cytosol] + HCO3- [cytosol] → estrone 3-sulfate [cytosol] + glutathionyl-leukotriene C4 [extracellular] + HCO3- [extracellular]. HMR_6130, encoded by SLCO1B1.
- estrone 3-sulfate [cytosol] + HCO3- [extracellular] + S-glutathionyl-2-4-dinitrobenzene [extracellular] → estrone 3-sulfate [extracellular] + HCO3- [cytosol] + S-glutathionyl-2-4-dinitrobenzene [cytosol]. (reversible), encoded by SLCO1B1.
- estrone 3-sulfate [extracellular] + HCO3- [cytosol] + S-glutathionyl-2-4-dinitrobenzene [cytosol] → estrone 3-sulfate [cytosol] + HCO3- [extracellular] + S-glutathionyl-2-4-dinitrobenzene [extracellular]. HMR_6131, encoded by SLCO1B1.
- estrone 3-sulfate [cytosol] + HCO3- [extracellular] + S-glutathionyl-ethacrynic acid [extracellular] → estrone 3-sulfate [extracellular] + HCO3- [cytosol] + S-glutathionyl-ethacrynic acid [cytosol]. (reversible), encoded by SLCO1B1.
- estrone 3-sulfate [extracellular] + HCO3- [cytosol] + S-glutathionyl-ethacrynic acid [cytosol] → estrone 3-sulfate [cytosol] + HCO3- [extracellular] + S-glutathionyl-ethacrynic acid [extracellular]. HMR_6132, encoded by SLCO1B1.
- HCO3- [extracellular] + leukotriene C4 [cytosol] + S-glutathionyl-2-4-dinitrobenzene [extracellular] → HCO3- [cytosol] + leukotriene C4 [extracellular] + S-glutathionyl-2-4-dinitrobenzene [cytosol]. (reversible), encoded by SLCO1B1.
- HCO3- [cytosol] + S-glutathionyl-ethacrynic acid [cytosol] + thyroxine [extracellular] → HCO3- [extracellular] + S-glutathionyl-ethacrynic acid [extracellular] + thyroxine [cytosol]. HMR_6113, encoded by SLCO1A2 or SLCO1B3.
- HCO3- [extracellular] + leukotriene C4 [cytosol] + S-glutathionyl-ethacrynic acid [extracellular] → HCO3- [cytosol] + leukotriene C4 [extracellular] + S-glutathionyl-ethacrynic acid [cytosol]. (reversible), encoded by SLCO1B1.
- HCO3- [cytosol] + S-glutathionyl-2-4-dinitrobenzene [cytosol] + triiodothyronine [extracellular] → HCO3- [extracellular] + S-glutathionyl-2-4-dinitrobenzene [extracellular] + triiodothyronine [cytosol]. HMR_6115, encoded by SLCO1A2 or SLCO1B3.
- dehydroepiandrosterone sulfate [cytosol] + glutathionyl-leukotriene C4 [extracellular] + HCO3- [extracellular] → dehydroepiandrosterone sulfate [extracellular] + glutathionyl-leukotriene C4 [cytosol] + HCO3- [cytosol]. (reversible), encoded by SLCO1B1.
- dehydroepiandrosterone sulfate [extracellular] + glutathionyl-leukotriene C4 [cytosol] + HCO3- [cytosol] → dehydroepiandrosterone sulfate [cytosol] + glutathionyl-leukotriene C4 [extracellular] + HCO3- [extracellular]. HMR_6133, encoded by SLCO1B1.
- dehydroepiandrosterone sulfate [cytosol] → dehydroepiandrosterone sulfate [endoplasmic reticulum]. HMR_7951, no gene assigned.
- dehydroepiandrosterone sulfate [endoplasmic reticulum] → dehydroepiandrosterone sulfate [cytosol]. (reversible), no gene assigned.
- ATP [cytosol] + dehydroepiandrosterone sulfate [cytosol] + H2O [cytosol] → ADP [cytosol] + dehydroepiandrosterone sulfate [extracellular] + H+ [cytosol] + Pi [cytosol]. Dhea Transport by ABCa11, encoded by ABCC11.
- dehydroepiandrosterone sulfate [extracellular] + HCO3- [cytosol] + S-glutathionyl-2-4-dinitrobenzene [cytosol] → dehydroepiandrosterone sulfate [cytosol] + HCO3- [extracellular] + S-glutathionyl-2-4-dinitrobenzene [extracellular]. HMR_6134, encoded by SLCO1B1.
- dehydroepiandrosterone sulfate [cytosol] + HCO3- [extracellular] + S-glutathionyl-2-4-dinitrobenzene [extracellular] → dehydroepiandrosterone sulfate [extracellular] + HCO3- [cytosol] + S-glutathionyl-2-4-dinitrobenzene [cytosol]. (reversible), encoded by SLCO1B1.
- dehydroepiandrosterone sulfate [extracellular] + HCO3- [cytosol] + S-glutathionyl-ethacrynic acid [cytosol] → dehydroepiandrosterone sulfate [cytosol] + HCO3- [extracellular] + S-glutathionyl-ethacrynic acid [extracellular]. HMR_6135, encoded by SLCO1B1.
- dehydroepiandrosterone sulfate [cytosol] + HCO3- [extracellular] + S-glutathionyl-ethacrynic acid [extracellular] → dehydroepiandrosterone sulfate [extracellular] + HCO3- [cytosol] + S-glutathionyl-ethacrynic acid [cytosol]. (reversible), encoded by SLCO1B1.
- dehydroepiandrosterone sulfate [extracellular] → dehydroepiandrosterone sulfate [cytosol]. HMR_6249, encoded by ABCC11 or SLCO2B1.
- dehydroepiandrosterone sulfate [extracellular] + HCO3- [cytosol] → dehydroepiandrosterone sulfate [cytosol] + HCO3- [extracellular]. HMR_8847, encoded by SLCO1A2 or SLCO1B3 or SLCO1B1 or SLCO2B1.
- glutathionyl-leukotriene C4 [extracellular] + HCO3- [extracellular] + LTD4 [cytosol] → glutathionyl-leukotriene C4 [cytosol] + HCO3- [cytosol] + LTD4 [extracellular]. (reversible), encoded by SLCO1B1.
- glutathionyl-leukotriene C4 [cytosol] + HCO3- [cytosol] + leukotriene C4 [extracellular] → glutathionyl-leukotriene C4 [extracellular] + HCO3- [extracellular] + leukotriene C4 [cytosol]. HMR_6126, encoded by SLCO1B1.
- glutathionyl-leukotriene C4 [extracellular] + HCO3- [extracellular] + thromboxane B2 [cytosol] → glutathionyl-leukotriene C4 [cytosol] + HCO3- [cytosol] + thromboxane B2 [extracellular]. (reversible), encoded by SLCO1B1.
- glutathionyl-leukotriene C4 [cytosol] + HCO3- [cytosol] + LTD4 [extracellular] → glutathionyl-leukotriene C4 [extracellular] + HCO3- [extracellular] + LTD4 [cytosol]. HMR_6139, encoded by SLCO1B1.
- glutathionyl-leukotriene C4 [extracellular] + HCO3- [extracellular] + leukotriene A4 [cytosol] → glutathionyl-leukotriene C4 [cytosol] + HCO3- [cytosol] + leukotriene A4 [extracellular]. (reversible), encoded by SLCO1B1.
- glutathionyl-leukotriene C4 [cytosol] + HCO3- [cytosol] + thromboxane B2 [extracellular] → glutathionyl-leukotriene C4 [extracellular] + HCO3- [extracellular] + thromboxane B2 [cytosol]. HMR_6145, encoded by SLCO1B1.
- glutathionyl-leukotriene C4 [extracellular] + HCO3- [extracellular] + leukotriene B4 [cytosol] → glutathionyl-leukotriene C4 [cytosol] + HCO3- [cytosol] + leukotriene B4 [extracellular]. (reversible), encoded by SLCO1B1.
- glutathionyl-leukotriene C4 [cytosol] + HCO3- [cytosol] + leukotriene A4 [extracellular] → glutathionyl-leukotriene C4 [extracellular] + HCO3- [extracellular] + leukotriene A4 [cytosol]. HMR_6148, encoded by SLCO1B1.
- glutathionyl-leukotriene C4 [extracellular] + HCO3- [extracellular] + leukotriene E4 [cytosol] → glutathionyl-leukotriene C4 [cytosol] + HCO3- [cytosol] + leukotriene E4 [extracellular]. (reversible), encoded by SLCO1B1.
- glutathionyl-leukotriene C4 [cytosol] + HCO3- [cytosol] + leukotriene B4 [extracellular] → glutathionyl-leukotriene C4 [extracellular] + HCO3- [extracellular] + leukotriene B4 [cytosol]. HMR_6151, encoded by SLCO1B1.
- glutathionyl-leukotriene C4 [extracellular] + HCO3- [extracellular] + leukotriene F4 [cytosol] → glutathionyl-leukotriene C4 [cytosol] + HCO3- [cytosol] + leukotriene F4 [extracellular]. (reversible), encoded by SLCO1B1.
- glutathionyl-leukotriene C4 [cytosol] + HCO3- [cytosol] + leukotriene E4 [extracellular] → glutathionyl-leukotriene C4 [extracellular] + HCO3- [extracellular] + leukotriene E4 [cytosol]. HMR_6154, encoded by SLCO1B1.
- glutathionyl-leukotriene C4 [extracellular] + HCO3- [extracellular] + prostaglandin A1 [cytosol] → glutathionyl-leukotriene C4 [cytosol] + HCO3- [cytosol] + prostaglandin A1 [extracellular]. (reversible), encoded by SLCO1B1.
- glutathionyl-leukotriene C4 [cytosol] + HCO3- [cytosol] + leukotriene F4 [extracellular] → glutathionyl-leukotriene C4 [extracellular] + HCO3- [extracellular] + leukotriene F4 [cytosol]. HMR_6157, encoded by SLCO1B1.
- glutathionyl-leukotriene C4 [extracellular] + HCO3- [extracellular] + prostaglandin A2 [cytosol] → glutathionyl-leukotriene C4 [cytosol] + HCO3- [cytosol] + prostaglandin A2 [extracellular]. (reversible), encoded by SLCO1B1.
- glutathionyl-leukotriene C4 [cytosol] + HCO3- [cytosol] + prostaglandin A1 [extracellular] → glutathionyl-leukotriene C4 [extracellular] + HCO3- [extracellular] + prostaglandin A1 [cytosol]. HMR_6163, encoded by SLCO1B1.
- glutathionyl-leukotriene C4 [extracellular] + HCO3- [extracellular] + prostaglandin B1 [cytosol] → glutathionyl-leukotriene C4 [cytosol] + HCO3- [cytosol] + prostaglandin B1 [extracellular]. (reversible), encoded by SLCO1B1.
- glutathionyl-leukotriene C4 [cytosol] + HCO3- [cytosol] + prostaglandin A2 [extracellular] → glutathionyl-leukotriene C4 [extracellular] + HCO3- [extracellular] + prostaglandin A2 [cytosol]. HMR_6166, encoded by SLCO1B1.
- glutathionyl-leukotriene C4 [extracellular] + HCO3- [extracellular] + prostaglandin B2 [cytosol] → glutathionyl-leukotriene C4 [cytosol] + HCO3- [cytosol] + prostaglandin B2 [extracellular]. (reversible), encoded by SLCO1B1.
- glutathionyl-leukotriene C4 [cytosol] + HCO3- [cytosol] + prostaglandin B1 [extracellular] → glutathionyl-leukotriene C4 [extracellular] + HCO3- [extracellular] + prostaglandin B1 [cytosol]. HMR_6169, encoded by SLCO1B1.
- glutathionyl-leukotriene C4 [extracellular] + HCO3- [extracellular] + prostaglandin C1 [cytosol] → glutathionyl-leukotriene C4 [cytosol] + HCO3- [cytosol] + prostaglandin C1 [extracellular]. (reversible), encoded by SLCO1B1.
- glutathionyl-leukotriene C4 [cytosol] + HCO3- [cytosol] + prostaglandin B2 [extracellular] → glutathionyl-leukotriene C4 [extracellular] + HCO3- [extracellular] + prostaglandin B2 [cytosol]. HMR_6172, encoded by SLCO1B1.
- glutathionyl-leukotriene C4 [extracellular] + HCO3- [extracellular] + prostaglandin C2 [cytosol] → glutathionyl-leukotriene C4 [cytosol] + HCO3- [cytosol] + prostaglandin C2 [extracellular]. (reversible), encoded by SLCO1B1.
- glutathionyl-leukotriene C4 [cytosol] + HCO3- [cytosol] + prostaglandin C1 [extracellular] → glutathionyl-leukotriene C4 [extracellular] + HCO3- [extracellular] + prostaglandin C1 [cytosol]. HMR_6175, encoded by SLCO1B1.
- glutathionyl-leukotriene C4 [extracellular] + HCO3- [extracellular] + prostaglandin D1 [cytosol] → glutathionyl-leukotriene C4 [cytosol] + HCO3- [cytosol] + prostaglandin D1 [extracellular]. (reversible), encoded by SLCO1B1.
- glutathionyl-leukotriene C4 [cytosol] + HCO3- [cytosol] + prostaglandin C2 [extracellular] → glutathionyl-leukotriene C4 [extracellular] + HCO3- [extracellular] + prostaglandin C2 [cytosol]. HMR_6178, encoded by SLCO1B1.
- glutathionyl-leukotriene C4 [extracellular] + HCO3- [extracellular] + prostaglandin D2 [cytosol] → glutathionyl-leukotriene C4 [cytosol] + HCO3- [cytosol] + prostaglandin D2 [extracellular]. (reversible), encoded by SLCO1B1.
- glutathionyl-leukotriene C4 [cytosol] + HCO3- [cytosol] + prostaglandin D1 [extracellular] → glutathionyl-leukotriene C4 [extracellular] + HCO3- [extracellular] + prostaglandin D1 [cytosol]. HMR_6181, encoded by SLCO1B1.
- glutathionyl-leukotriene C4 [extracellular] + HCO3- [extracellular] + prostaglandin D3 [cytosol] → glutathionyl-leukotriene C4 [cytosol] + HCO3- [cytosol] + prostaglandin D3 [extracellular]. (reversible), encoded by SLCO1B1.
- glutathionyl-leukotriene C4 [cytosol] + HCO3- [cytosol] + prostaglandin D2 [extracellular] → glutathionyl-leukotriene C4 [extracellular] + HCO3- [extracellular] + prostaglandin D2 [cytosol]. HMR_6184, encoded by SLCO1B1.
- glutathionyl-leukotriene C4 [extracellular] + HCO3- [extracellular] + prostaglandin E1 [cytosol] → glutathionyl-leukotriene C4 [cytosol] + HCO3- [cytosol] + prostaglandin E1 [extracellular]. (reversible), encoded by SLCO1B1.
- glutathionyl-leukotriene C4 [cytosol] + HCO3- [cytosol] + prostaglandin D3 [extracellular] → glutathionyl-leukotriene C4 [extracellular] + HCO3- [extracellular] + prostaglandin D3 [cytosol]. HMR_6187, encoded by SLCO1B1.
- glutathionyl-leukotriene C4 [extracellular] + HCO3- [extracellular] + prostaglandin E3 [cytosol] → glutathionyl-leukotriene C4 [cytosol] + HCO3- [cytosol] + prostaglandin E3 [extracellular]. (reversible), encoded by SLCO1B1.
- glutathionyl-leukotriene C4 [cytosol] + HCO3- [cytosol] + prostaglandin E1 [extracellular] → glutathionyl-leukotriene C4 [extracellular] + HCO3- [extracellular] + prostaglandin E1 [cytosol]. HMR_6190, encoded by SLCO1B1.
- glutathionyl-leukotriene C4 [extracellular] + HCO3- [extracellular] + prostaglandin F1alpha [cytosol] → glutathionyl-leukotriene C4 [cytosol] + HCO3- [cytosol] + prostaglandin F1alpha [extracellular]. (reversible), encoded by SLCO1B1.
- glutathionyl-leukotriene C4 [cytosol] + HCO3- [cytosol] + prostaglandin E3 [extracellular] → glutathionyl-leukotriene C4 [extracellular] + HCO3- [extracellular] + prostaglandin E3 [cytosol]. HMR_6193, encoded by SLCO1B1.
- glutathionyl-leukotriene C4 [extracellular] + HCO3- [extracellular] + prostaglandin F2alpha [cytosol] → glutathionyl-leukotriene C4 [cytosol] + HCO3- [cytosol] + prostaglandin F2alpha [extracellular]. (reversible), encoded by SLCO1B1.
- glutathionyl-leukotriene C4 [cytosol] + HCO3- [cytosol] + prostaglandin F1alpha [extracellular] → glutathionyl-leukotriene C4 [extracellular] + HCO3- [extracellular] + prostaglandin F1alpha [cytosol]. HMR_6196, encoded by SLCO1B1.
- glutathionyl-leukotriene C4 [extracellular] + HCO3- [extracellular] + prostaglandin F2beta [cytosol] → glutathionyl-leukotriene C4 [cytosol] + HCO3- [cytosol] + prostaglandin F2beta [extracellular]. (reversible), encoded by SLCO1B1.
- glutathionyl-leukotriene C4 [cytosol] + HCO3- [cytosol] + prostaglandin F2alpha [extracellular] → glutathionyl-leukotriene C4 [extracellular] + HCO3- [extracellular] + prostaglandin F2alpha [cytosol]. HMR_6199, encoded by SLCO1B1.
- glutathionyl-leukotriene C4 [extracellular] + HCO3- [extracellular] + prostaglandin G2 [cytosol] → glutathionyl-leukotriene C4 [cytosol] + HCO3- [cytosol] + prostaglandin G2 [extracellular]. (reversible), encoded by SLCO1B1.
- glutathionyl-leukotriene C4 [cytosol] + HCO3- [cytosol] + prostaglandin F2beta [extracellular] → glutathionyl-leukotriene C4 [extracellular] + HCO3- [extracellular] + prostaglandin F2beta [cytosol]. HMR_6202, encoded by SLCO1B1.
- glutathionyl-leukotriene C4 [extracellular] + HCO3- [extracellular] + prostaglandin H2 [cytosol] → glutathionyl-leukotriene C4 [cytosol] + HCO3- [cytosol] + prostaglandin H2 [extracellular]. (reversible), encoded by SLCO1B1.
- glutathionyl-leukotriene C4 [cytosol] + HCO3- [cytosol] + prostaglandin G2 [extracellular] → glutathionyl-leukotriene C4 [extracellular] + HCO3- [extracellular] + prostaglandin G2 [cytosol]. HMR_6205, encoded by SLCO1B1.
- glutathionyl-leukotriene C4 [extracellular] + HCO3- [extracellular] + prostaglandin I2 [cytosol] → glutathionyl-leukotriene C4 [cytosol] + HCO3- [cytosol] + prostaglandin I2 [extracellular]. (reversible), encoded by SLCO1B1.
- glutathionyl-leukotriene C4 [cytosol] + HCO3- [cytosol] + prostaglandin H2 [extracellular] → glutathionyl-leukotriene C4 [extracellular] + HCO3- [extracellular] + prostaglandin H2 [cytosol]. HMR_6208, encoded by SLCO1B1.
- HCO3- [extracellular] + LTD4 [cytosol] + S-glutathionyl-2-4-dinitrobenzene [extracellular] → HCO3- [cytosol] + LTD4 [extracellular] + S-glutathionyl-2-4-dinitrobenzene [cytosol]. (reversible), encoded by SLCO1B1.
- HCO3- [cytosol] + S-glutathionyl-ethacrynic acid [cytosol] + triiodothyronine [extracellular] → HCO3- [extracellular] + S-glutathionyl-ethacrynic acid [extracellular] + triiodothyronine [cytosol]. HMR_6116, encoded by SLCO1A2 or SLCO1B3.
- HCO3- [extracellular] + LTD4 [cytosol] + S-glutathionyl-ethacrynic acid [extracellular] → HCO3- [cytosol] + LTD4 [extracellular] + S-glutathionyl-ethacrynic acid [cytosol]. (reversible), encoded by SLCO1B1.
- HCO3- [cytosol] + reverse triiodthyronine [extracellular] + S-glutathionyl-2-4-dinitrobenzene [cytosol] → HCO3- [extracellular] + reverse triiodthyronine [cytosol] + S-glutathionyl-2-4-dinitrobenzene [extracellular]. HMR_6118, encoded by SLCO1A2 or SLCO1B3.
- HCO3- [extracellular] + S-glutathionyl-2-4-dinitrobenzene [extracellular] + thromboxane B2 [cytosol] → HCO3- [cytosol] + S-glutathionyl-2-4-dinitrobenzene [cytosol] + thromboxane B2 [extracellular]. (reversible), encoded by SLCO1B1.
- HCO3- [cytosol] + reverse triiodthyronine [extracellular] + S-glutathionyl-ethacrynic acid [cytosol] → HCO3- [extracellular] + reverse triiodthyronine [cytosol] + S-glutathionyl-ethacrynic acid [extracellular]. HMR_6119, encoded by SLCO1A2 or SLCO1B3.
- HCO3- [extracellular] + S-glutathionyl-ethacrynic acid [extracellular] + thromboxane B2 [cytosol] → HCO3- [cytosol] + S-glutathionyl-ethacrynic acid [cytosol] + thromboxane B2 [extracellular]. (reversible), encoded by SLCO1B1.
- HCO3- [cytosol] + prostaglandin E2 [extracellular] + S-glutathionyl-2-4-dinitrobenzene [cytosol] → HCO3- [extracellular] + prostaglandin E2 [cytosol] + S-glutathionyl-2-4-dinitrobenzene [extracellular]. HMR_6121, encoded by SLCO1A2 or SLCO1B3.
- HCO3- [extracellular] + leukotriene A4 [cytosol] + S-glutathionyl-2-4-dinitrobenzene [extracellular] → HCO3- [cytosol] + leukotriene A4 [extracellular] + S-glutathionyl-2-4-dinitrobenzene [cytosol]. (reversible), encoded by SLCO1B1.
- HCO3- [cytosol] + prostaglandin E2 [extracellular] + S-glutathionyl-ethacrynic acid [cytosol] → HCO3- [extracellular] + prostaglandin E2 [cytosol] + S-glutathionyl-ethacrynic acid [extracellular]. HMR_6122, encoded by SLCO1A2 or SLCO1B3.
- HCO3- [extracellular] + leukotriene A4 [cytosol] + S-glutathionyl-ethacrynic acid [extracellular] → HCO3- [cytosol] + leukotriene A4 [extracellular] + S-glutathionyl-ethacrynic acid [cytosol]. (reversible), encoded by SLCO1B1.
- HCO3- [cytosol] + leukotriene C4 [extracellular] + S-glutathionyl-2-4-dinitrobenzene [cytosol] → HCO3- [extracellular] + leukotriene C4 [cytosol] + S-glutathionyl-2-4-dinitrobenzene [extracellular]. HMR_6127, encoded by SLCO1B1.
- HCO3- [extracellular] + leukotriene B4 [cytosol] + S-glutathionyl-2-4-dinitrobenzene [extracellular] → HCO3- [cytosol] + leukotriene B4 [extracellular] + S-glutathionyl-2-4-dinitrobenzene [cytosol]. (reversible), encoded by SLCO1B1.